Pathway: Biosynthesis of secondary metabolites - Flavobacterium sp. GSB-24 (part 1 of 2)
KEGG pathway flf01110
Organism: Flavobacterium sp. GSB-24 (Prokaryotes > Bacteria > Bacteroidota > Flavobacterium)
Projected from a reference pathway through KEGG orthologs, so not all of it need apply to this organism.
Only part of this genome's gene assignments is listed here.
Class: Pathway map

Valine/isoleucine biosynthesis, pyruvate => valine / 2-oxobutanoate => isoleucine (module M00019, complete in this genome)
Step 1: Pyruvate <=> (S)-2-Acetolactate. (S)-2-Acetolactate + CO2 <=> 2 Pyruvate (R00226, EC 2.2.1.6). Catalysed by acetolactate synthase I/II/III large subunit: ilvB (FLGSB24_31650).
Step 2: (S)-2-Acetolactate <=> 3-Hydroxy-3-methyl-2-oxobutanoic acid (R05071, EC 1.1.1.86). Catalysed by ketol-acid reductoisomerase: ilvC (FLGSB24_31670).
Step 3: 3-Hydroxy-3-methyl-2-oxobutanoic acid <=> (R)-2,3-Dihydroxy-3-methylbutanoate. (R)-2,3-Dihydroxy-3-methylbutanoate + NADP+ <=> 3-Hydroxy-3-methyl-2-oxobutanoic acid + NADPH + H+ (R04440, EC 1.1.1.86). Catalysed by ketol-acid reductoisomerase: ilvC.
* Alternative to steps 2-3: (S)-2-Acetolactate => (R)-2,3-Dihydroxy-3-methylbutanoate. (R)-2,3-Dihydroxy-3-methylbutanoate + NADP+ <=> (S)-2-Acetolactate + NADPH + H+ (R04439, EC 1.1.1.86). Catalysed by ketol-acid reductoisomerase: ilvC.
Step 4: (R)-2,3-Dihydroxy-3-methylbutanoate <=> 3-Methyl-2-oxobutanoic acid. (R)-2,3-Dihydroxy-3-methylbutanoate <=> 3-Methyl-2-oxobutanoic acid + H2O (R04441, EC 4.2.1.9). Catalysed by dihydroxy-acid dehydratase: ilvD (FLGSB24_31640).
Step 5: 3-Methyl-2-oxobutanoic acid <=> L-Valine. L-Valine + 2-Oxoglutarate <=> 3-Methyl-2-oxobutanoic acid + L-Glutamate (R01214, EC 2.6.1.42). Catalysed by branched-chain amino acid aminotransferase: FLGSB24_01320, FLGSB24_41180.
Step 6: New starting compound: 2-Oxobutanoate <=> (S)-2-Aceto-2-hydroxybutanoate. Pyruvate + 2-Oxobutanoate <=> (S)-2-Aceto-2-hydroxybutanoate + CO2 (R08648, EC 2.2.1.6). Catalysed by acetolactate synthase I/II/III large subunit: ilvB.
Step 7: (S)-2-Aceto-2-hydroxybutanoate <=> (R)-3-Hydroxy-3-methyl-2-oxopentanoate (R05069, EC 1.1.1.86). Catalysed by ketol-acid reductoisomerase: ilvC.
Step 8: (R)-3-Hydroxy-3-methyl-2-oxopentanoate <=> (R)-2,3-Dihydroxy-3-methylpentanoate. (R)-2,3-Dihydroxy-3-methylpentanoate + NADP+ <=> (R)-3-Hydroxy-3-methyl-2-oxopentanoate + NADPH + H+ (R05068, EC 1.1.1.86). Catalysed by ketol-acid reductoisomerase: ilvC.
Step 9: (R)-2,3-Dihydroxy-3-methylpentanoate <=> (S)-3-Methyl-2-oxopentanoic acid. (R)-2,3-Dihydroxy-3-methylpentanoate <=> (S)-3-Methyl-2-oxopentanoic acid + H2O (R05070, EC 4.2.1.9). Catalysed by dihydroxy-acid dehydratase: ilvD.
Step 10: (S)-3-Methyl-2-oxopentanoic acid <=> L-Isoleucine. L-Isoleucine + 2-Oxoglutarate <=> (S)-3-Methyl-2-oxopentanoic acid + L-Glutamate (R02199, EC 2.6.1.42). Catalysed by branched-chain amino acid aminotransferase: FLGSB24_01320, FLGSB24_41180.

Histidine biosynthesis, PRPP => histidine (module M00026, complete in this genome)
Step 1: 5-Phospho-alpha-D-ribose 1-diphosphate <=> 1-(5-Phospho-D-ribosyl)-ATP. 1-(5-Phospho-D-ribosyl)-ATP + Diphosphate <=> ATP + 5-Phospho-alpha-D-ribose 1-diphosphate (R01071, EC 2.4.2.17). Catalysed by ATP phosphoribosyltransferase: hisG (FLGSB24_31510).
Step 2: 1-(5-Phospho-D-ribosyl)-ATP <=> Phosphoribosyl-AMP. 1-(5-Phospho-D-ribosyl)-ATP + H2O <=> Phosphoribosyl-AMP + Diphosphate (R04035, EC 3.6.1.31). Catalysed by phosphoribosyl-AMP cyclohydrolase / phosphoribosyl-ATP pyrophosphohydrolase: hisIE (FLGSB24_31580).
Step 3: Phosphoribosyl-AMP <=> 5-(5-Phospho-D-ribosylaminoformimino)-1-(5-phosphoribosyl)-imidazole-4-carboxamide. Phosphoribosyl-AMP + H2O <=> 5-(5-Phospho-D-ribosylaminoformimino)-1-(5-phosphoribosyl)-imidazole-4-carboxamide (R04037, EC 3.5.4.19). Catalysed by phosphoribosyl-AMP cyclohydrolase / phosphoribosyl-ATP pyrophosphohydrolase: hisIE.
Step 4: 5-(5-Phospho-D-ribosylaminoformimino)-1-(5-phosphoribosyl)-imidazole-4-carboxamide <=> N-(5'-Phospho-D-1'-ribulosylformimino)-5-amino-1-(5''-phospho-D-ribosyl)-4-imidazolecarboxamide (R04640, EC 5.3.1.16). Catalysed by phosphoribosylformimino-5-aminoimidazole carboxamide ribotide isomerase: hisA (FLGSB24_31560).
Step 5: N-(5'-Phospho-D-1'-ribulosylformimino)-5-amino-1-(5''-phospho-D-ribosyl)-4-imidazolecarboxamide <=> D-erythro-1-(Imidazol-4-yl)glycerol 3-phosphate. N-(5'-Phospho-D-1'-ribulosylformimino)-5-amino-1-(5''-phospho-D-ribosyl)-4-imidazolecarboxamide + L-Glutamine <=> D-erythro-1-(Imidazol-4-yl)glycerol 3-phosphate + 1-(5'-Phosphoribosyl)-5-amino-4-imidazolecarboxamide + L-Glutamate (R04558, EC 4.3.2.10). Catalysed by imidazole glycerol-phosphate synthase subunit HisF: hisF (FLGSB24_31570); imidazole glycerol-phosphate synthase subunit HisH: hisH (FLGSB24_31550).
Step 6: D-erythro-1-(Imidazol-4-yl)glycerol 3-phosphate <=> 3-(Imidazol-4-yl)-2-oxopropyl phosphate. D-erythro-1-(Imidazol-4-yl)glycerol 3-phosphate <=> 3-(Imidazol-4-yl)-2-oxopropyl phosphate + H2O (R03457, EC 4.2.1.19). Catalysed by imidazoleglycerol-phosphate dehydratase / histidinol-phosphatase: hisB (FLGSB24_31540).
Step 7: 3-(Imidazol-4-yl)-2-oxopropyl phosphate <=> L-Histidinol phosphate. L-Histidinol phosphate + 2-Oxoglutarate <=> 3-(Imidazol-4-yl)-2-oxopropyl phosphate + L-Glutamate (R03243, EC 2.6.1.9). Catalysed by histidinol-phosphate aminotransferase: hisC (FLGSB24_31530).
Step 8: L-Histidinol phosphate <=> L-Histidinol. L-Histidinol phosphate + H2O <=> L-Histidinol + Orthophosphate (R03013, EC 3.1.3.15). Catalysed by imidazoleglycerol-phosphate dehydratase / histidinol-phosphatase: hisB.
Step 9: L-Histidinol <=> L-Histidinal. L-Histidinol + NAD+ <=> L-Histidinal + NADH + H+ (R03012, EC 1.1.1.23). Catalysed by histidinol dehydrogenase: hisD (FLGSB24_31520).
Step 10: L-Histidinal <=> L-Histidine. L-Histidinal + H2O + NAD+ <=> L-Histidine + NADH + H+ (R01163, EC 1.1.1.23). Catalysed by histidinol dehydrogenase: hisD.

Heme biosynthesis, plants and bacteria, glutamate => heme (module M00121, complete in this genome)
Step 1: L-Glutamate <=> L-Glutamyl-tRNA(Glu). tRNA(Glu) + L-Glutamate + ATP <=> L-Glutamyl-tRNA(Glu) + Diphosphate + AMP (R05578, EC 6.1.1.17). Catalysed by glutamyl-tRNA synthetase: gltX (FLGSB24_08720).
Step 2: L-Glutamyl-tRNA(Glu) <=> (S)-4-Amino-5-oxopentanoate. L-Glutamyl-tRNA(Glu) + NADPH + H+ <=> (S)-4-Amino-5-oxopentanoate + tRNA(Glu) + NADP+ (R04109, EC 1.2.1.70). Catalysed by glutamyl-tRNA reductase: hemA_1 (FLGSB24_08190), hemA_2 (FLGSB24_29870).
Step 3: (S)-4-Amino-5-oxopentanoate <=> 5-Aminolevulinate. 5-Aminolevulinate <=> (S)-4-Amino-5-oxopentanoate (R02272, EC 5.4.3.8). Catalysed by glutamate-1-semialdehyde 2,1-aminomutase: hemL (FLGSB24_17390).
Step 4: 5-Aminolevulinate <=> Porphobilinogen. 2 5-Aminolevulinate <=> Porphobilinogen + 2 H2O (R00036, EC 4.2.1.24). Catalysed by porphobilinogen synthase: hemB (FLGSB24_08310).
Step 5: Porphobilinogen <=> Hydroxymethylbilane. 4 Porphobilinogen + H2O <=> Hydroxymethylbilane + 4 Ammonia (R00084, EC 2.5.1.61). Catalysed by hydroxymethylbilane synthase: hemC (FLGSB24_08200).
Step 6: Hydroxymethylbilane <=> Uroporphyrinogen III. Reaction R03165.
Step 7: Uroporphyrinogen III <=> Coproporphyrinogen III. Uroporphyrinogen III <=> Coproporphyrinogen III + 4 CO2 (R03197, EC 4.1.1.37). Catalysed by uroporphyrinogen decarboxylase: hemE (FLGSB24_08220).
Step 8: Coproporphyrinogen III <=> Protoporphyrinogen IX. Coproporphyrinogen III + Oxygen <=> Protoporphyrinogen IX + 2 CO2 + 2 H2O (R03220, EC 1.3.3.3). Catalysed by coproporphyrinogen III oxidase: hemF (FLGSB24_08250). Alternatively: Coproporphyrinogen III + 2 S-Adenosyl-L-methionine <=> Protoporphyrinogen IX + 2 CO2 + 2 L-Methionine + 2 5'-Deoxyadenosine (R06895, EC 1.3.98.3). Catalysed by oxygen-independent coproporphyrinogen III oxidase: hemN (FLGSB24_23550).
Step 9: Protoporphyrinogen IX => Protoporphyrin. Reaction R03222 or R09489 or R12605.
Step 10: Protoporphyrin <=> Heme. Protoporphyrin + Fe2+ <=> Heme + 2 H+ (R00310, EC 4.98.1.1). Catalysed by protoporphyrin/coproporphyrin ferrochelatase: hemH_1 (FLGSB24_08170), hemH_2 (FLGSB24_29780).

Lysine biosynthesis, DAP aminotransferase pathway, aspartate => lysine (module M00527, complete in this genome)
Step 1: L-Aspartate <=> 4-Phospho-L-aspartate. ATP + L-Aspartate <=> ADP + 4-Phospho-L-aspartate (R00480, EC 2.7.2.4). Catalysed by aspartate kinase: lysC (FLGSB24_04950).
Step 2: 4-Phospho-L-aspartate <=> L-Aspartate 4-semialdehyde. L-Aspartate 4-semialdehyde + Orthophosphate + NADP+ <=> 4-Phospho-L-aspartate + NADPH + H+ (R02291, EC 1.2.1.11). Catalysed by aspartate-semialdehyde dehydrogenase: asd (FLGSB24_11750).
Step 3: L-Aspartate 4-semialdehyde <=> (2S,4S)-4-Hydroxy-2,3,4,5-tetrahydrodipicolinate. L-Aspartate 4-semialdehyde + Pyruvate <=> (2S,4S)-4-Hydroxy-2,3,4,5-tetrahydrodipicolinate + H2O (R10147, EC 4.3.3.7). Catalysed by 4-hydroxy-tetrahydrodipicolinate synthase: dapA (FLGSB24_26250).
Step 4: (2S,4S)-4-Hydroxy-2,3,4,5-tetrahydrodipicolinate <=> 2,3,4,5-Tetrahydrodipicolinate. 2,3,4,5-Tetrahydrodipicolinate + NAD+ + H2O <=> (2S,4S)-4-Hydroxy-2,3,4,5-tetrahydrodipicolinate + NADH + H+ (R04198, EC 1.17.1.8). Catalysed by 4-hydroxy-tetrahydrodipicolinate reductase: dapB (FLGSB24_01870). Alternatively: 2,3,4,5-Tetrahydrodipicolinate + NADP+ + H2O <=> (2S,4S)-4-Hydroxy-2,3,4,5-tetrahydrodipicolinate + NADPH + H+ (R04199, EC 1.17.1.8). Catalysed by 4-hydroxy-tetrahydrodipicolinate reductase: dapB.
Step 5: 2,3,4,5-Tetrahydrodipicolinate <=> LL-2,6-Diaminoheptanedioate. LL-2,6-Diaminoheptanedioate + 2-Oxoglutarate <=> 2,3,4,5-Tetrahydrodipicolinate + L-Glutamate + H2O (R07613, EC 2.6.1.83). Catalysed by LL-diaminopimelate aminotransferase: aspC3 (FLGSB24_04720).
Step 6: LL-2,6-Diaminoheptanedioate <=> meso-2,6-Diaminoheptanedioate (R02735, EC 5.1.1.7). Catalysed by diaminopimelate epimerase: dapF (FLGSB24_00140).
Step 7: meso-2,6-Diaminoheptanedioate <=> L-Lysine. Reaction R00451.

Glyoxylate cycle (module M00012, complete in this genome)
Step 1: Acetyl-CoA + Oxaloacetate <=> Citrate. Citrate + CoA <=> Acetyl-CoA + H2O + Oxaloacetate (R00351, EC 2.3.3.1). Catalysed by citrate synthase: gltA (FLGSB24_03470).
Step 2: Citrate <=> cis-Aconitate. Citrate <=> cis-Aconitate + H2O (R01325, EC 4.2.1.3). Catalysed by aconitate hydratase 2 / 2-methylisocitrate dehydratase: acnB (FLGSB24_17800); aconitate hydratase A / 2-methylisocitrate dehydratase: acnA (FLGSB24_17810), acoA (FLGSB24_28600).
Step 3: cis-Aconitate <=> Isocitrate. Isocitrate <=> cis-Aconitate + H2O (R01900, EC 4.2.1.3). Catalysed by aconitate hydratase 2 / 2-methylisocitrate dehydratase: acnB; aconitate hydratase A / 2-methylisocitrate dehydratase: acnA, acoA.
Step 4: Isocitrate <=> Glyoxylate. Isocitrate <=> Succinate + Glyoxylate (R00479, EC 4.1.3.1). Catalysed by isocitrate/methylisocitrate lyase: aceA (FLGSB24_15810).
Step 5: Acetyl-CoA + Glyoxylate <=> (S)-Malate. (S)-Malate + CoA <=> Acetyl-CoA + H2O + Glyoxylate (R00472, EC 2.3.3.9). Catalysed by malate synthase: aceB (FLGSB24_15800).
Step 6: (S)-Malate <=> Oxaloacetate. (S)-Malate + NAD+ <=> Oxaloacetate + NADH + H+ (R00342, EC 1.1.1.37). Catalysed by malate dehydrogenase: mdh (FLGSB24_21150).

Tryptophan biosynthesis, chorismate => tryptophan (module M00023, complete in this genome)
Step 1: Chorismate <=> Anthranilate. Chorismate + Ammonia <=> Anthranilate + Pyruvate + H2O (R00985, EC 4.1.3.27). Catalysed by anthranilate synthase component I: trpE (FLGSB24_42180); anthranilate synthase component II: pabA (FLGSB24_42200). Alternatively: Chorismate + L-Glutamine <=> Anthranilate + Pyruvate + L-Glutamate (R00986, EC 4.1.3.27). Catalysed by anthranilate synthase component I: trpE; anthranilate synthase component II: pabA.
Step 2: Anthranilate <=> N-(5-Phospho-D-ribosyl)anthranilate. Reaction R01073.
Step 3: N-(5-Phospho-D-ribosyl)anthranilate <=> 1-(2-Carboxyphenylamino)-1-deoxy-D-ribulose 5-phosphate (R03509, EC 5.3.1.24). Catalysed by phosphoribosylanthranilate isomerase: trpF (FLGSB24_42230).
Step 4: 1-(2-Carboxyphenylamino)-1-deoxy-D-ribulose 5-phosphate <=> Indoleglycerol phosphate. 1-(2-Carboxyphenylamino)-1-deoxy-D-ribulose 5-phosphate <=> Indoleglycerol phosphate + CO2 + H2O (R03508, EC 4.1.1.48). Catalysed by indole-3-glycerol phosphate synthase: trpC (FLGSB24_42220).
Step 5: Indoleglycerol phosphate <=> L-Tryptophan. L-Serine + Indoleglycerol phosphate <=> L-Tryptophan + D-Glyceraldehyde 3-phosphate + H2O (R02722, EC 4.2.1.20). Catalysed by tryptophan synthase alpha chain: trpA (FLGSB24_42260).

Leucine biosynthesis, 2-oxoisovalerate => 2-oxoisocaproate (module M00432, complete in this genome)
Step 1: 3-Methyl-2-oxobutanoic acid + Acetyl-CoA <=> alpha-Isopropylmalate. alpha-Isopropylmalate + CoA <=> Acetyl-CoA + 3-Methyl-2-oxobutanoic acid + H2O (R01213, EC 2.3.3.13). Catalysed by 2-isopropylmalate synthase: leuA (FLGSB24_31620).
Step 2: alpha-Isopropylmalate <=> (2R,3S)-3-Isopropylmalate. alpha-Isopropylmalate <=> 2-Isopropylmaleate + H2O (R03968, EC 4.2.1.33). Catalysed by 3-isopropylmalate/(R)-2-methylmalate dehydratase large subunit: leuC (FLGSB24_11630). Then: (2R,3S)-3-Isopropylmalate <=> 2-Isopropylmaleate + H2O (R04001, EC 4.2.1.33). Catalysed by 3-isopropylmalate/(R)-2-methylmalate dehydratase large subunit: leuC.
Step 3: (2R,3S)-3-Isopropylmalate => 4-Methyl-2-oxopentanoate. (2R,3S)-3-Isopropylmalate + NAD+ <=> (2S)-2-Isopropyl-3-oxosuccinate + NADH + H+ (R04426, EC 1.1.1.85). Catalysed by 3-isopropylmalate dehydrogenase: leuB_1 (FLGSB24_11600), leuB_2 (FLGSB24_31630). Then: 4-Methyl-2-oxopentanoate + CO2 <=> (2S)-2-Isopropyl-3-oxosuccinate (R01652). Non-enzymatic.

Zeaxanthin biosynthesis, lycopene => beta-carotene => zeaxanthin (module M01045, complete in this genome)
Step 1: Lycopene <=> gamma-Carotene (R05341, EC 5.5.1.19). Catalysed by lycopene beta-cyclase: crtY (FLGSB24_08030).
Step 2: gamma-Carotene <=> beta-Carotene (R03824, EC 5.5.1.19). Catalysed by lycopene beta-cyclase: crtY.
Step 3: beta-Carotene <=> beta-Cryptoxanthin. beta-Carotene + 2 Reduced ferredoxin + H+ + Oxygen <=> beta-Cryptoxanthin + 2 Oxidized ferredoxin + H2O (R07558, EC 1.14.15.24). Catalysed by beta-carotene 3-hydroxylase: crtZ (FLGSB24_00540).
Step 4: beta-Cryptoxanthin <=> Zeaxanthin. beta-Cryptoxanthin + 2 Reduced ferredoxin + H+ + Oxygen <=> Zeaxanthin + 2 Oxidized ferredoxin + H2O (R07559, EC 1.14.15.24). Catalysed by beta-carotene 3-hydroxylase: crtZ.

dTDP-L-Rha biosynthesis, Glc-1P => dTDP-L-Rha (module M00793, complete in this genome)
Step 1: D-Glucose 1-phosphate <=> dTDP-glucose. Reaction R02328.
Step 2: dTDP-glucose <=> dTDP-4-oxo-6-deoxy-D-glucose. dTDP-glucose <=> dTDP-4-oxo-6-deoxy-D-glucose + H2O (R06513, EC 4.2.1.46). Catalysed by dTDP-glucose 4,6-dehydratase: rmlB (FLGSB24_03340).
Step 3: dTDP-4-oxo-6-deoxy-D-glucose <=> dTDP-4-dehydro-beta-L-rhamnose (R06514, EC 5.1.3.13). Catalysed by dTDP-4-dehydrorhamnose 3,5-epimerase: rmlC (FLGSB24_03120).
Step 4: dTDP-4-dehydro-beta-L-rhamnose <=> dTDP-L-rhamnose. Reaction R02777.

Riboflavin biosynthesis, plants and bacteria, GTP => riboflavin/FMN/FAD (module M00125, partly present)
Step 1: GTP <=> 2,5-Diamino-6-(5-phospho-D-ribosylamino)pyrimidin-4(3H)-one. GTP + 4 H2O <=> Formate + 2,5-Diamino-6-(5-phospho-D-ribosylamino)pyrimidin-4(3H)-one + 2 Orthophosphate (R00425, EC 3.5.4.25). Catalysed by 3,4-dihydroxy 2-butanone 4-phosphate synthase / GTP cyclohydrolase II: ribBA (FLGSB24_19690).
Step 2: 2,5-Diamino-6-(5-phospho-D-ribosylamino)pyrimidin-4(3H)-one <=> 5-Amino-6-(5'-phosphoribosylamino)uracil. 2,5-Diamino-6-(5-phospho-D-ribosylamino)pyrimidin-4(3H)-one + H2O <=> 5-Amino-6-(5'-phosphoribosylamino)uracil + Ammonia (R03459, EC 3.5.4.26). Catalysed by diaminohydroxyphosphoribosylaminopyrimidine deaminase / 5-amino-6-(5-phosphoribosylamino)uracil reductase: ribD (FLGSB24_43890).
Step 3: 5-Amino-6-(5'-phosphoribosylamino)uracil <=> 5-Amino-6-(5'-phospho-D-ribitylamino)uracil. 5-Amino-6-(5'-phospho-D-ribitylamino)uracil + NADP+ <=> 5-Amino-6-(5'-phosphoribosylamino)uracil + NADPH + H+ (R03458, EC 1.1.1.193). Catalysed by diaminohydroxyphosphoribosylaminopyrimidine deaminase / 5-amino-6-(5-phosphoribosylamino)uracil reductase: ribD.
Step 4: 5-Amino-6-(5'-phospho-D-ribitylamino)uracil <=> 5-Amino-6-(1-D-ribitylamino)uracil. Reaction R07280.
Step 5: New starting compound: D-Ribulose 5-phosphate <=> L-3,4-Dihydroxybutan-2-one 4-phosphate. D-Ribulose 5-phosphate <=> L-3,4-Dihydroxybutan-2-one 4-phosphate + Formate (R07281, EC 4.1.99.12). Catalysed by 3,4-dihydroxy 2-butanone 4-phosphate synthase / GTP cyclohydrolase II: ribBA.
Step 6: 5-Amino-6-(1-D-ribitylamino)uracil + L-3,4-Dihydroxybutan-2-one 4-phosphate <=> 6,7-Dimethyl-8-(D-ribityl)lumazine. 5-Amino-6-(1-D-ribitylamino)uracil + L-3,4-Dihydroxybutan-2-one 4-phosphate <=> 6,7-Dimethyl-8-(D-ribityl)lumazine + 2 H2O + Orthophosphate (R04457, EC 2.5.1.78). Catalysed by 6,7-dimethyl-8-ribityllumazine synthase: ribH (FLGSB24_01950).
Step 7: 6,7-Dimethyl-8-(D-ribityl)lumazine <=> Riboflavin. 2 6,7-Dimethyl-8-(D-ribityl)lumazine <=> Riboflavin + 5-Amino-6-(1-D-ribitylamino)uracil (R00066, EC 2.5.1.9). Catalysed by riboflavin synthase: ribE (FLGSB24_05770).
Step 8: Riboflavin <=> FMN. Reaction R00549.
Step 9: FMN <=> FAD. Reaction R00161.

Menaquinone biosynthesis, chorismate (+ polyprenyl-PP) => menaquinol (module M00116, partly present)
Step 1: Chorismate <=> Isochorismate. Reaction R01717.
Step 2: Isochorismate <=> 2-Succinyl-5-enolpyruvyl-6-hydroxy-3-cyclohexene-1-carboxylate. Isochorismate + 2-Oxoglutarate <=> 2-Succinyl-5-enolpyruvyl-6-hydroxy-3-cyclohexene-1-carboxylate + CO2 (R08165, EC 2.2.1.9). Catalysed by 2-succinyl-5-enolpyruvyl-6-hydroxy-3-cyclohexene-1-carboxylate synthase: menD (FLGSB24_32420).
Step 3: 2-Succinyl-5-enolpyruvyl-6-hydroxy-3-cyclohexene-1-carboxylate <=> (1R,6R)-6-Hydroxy-2-succinylcyclohexa-2,4-diene-1-carboxylate. Reaction R08166.
Step 4: (1R,6R)-6-Hydroxy-2-succinylcyclohexa-2,4-diene-1-carboxylate <=> 2-Succinylbenzoate. 2-Succinylbenzoate + H2O <=> (1R,6R)-6-Hydroxy-2-succinylcyclohexa-2,4-diene-1-carboxylate (R04031, EC 4.2.1.113). Catalysed by o-succinylbenzoate synthase: menC (FLGSB24_32350).
Step 5: 2-Succinylbenzoate <=> 2-Succinylbenzoyl-CoA. ATP + 2-Succinylbenzoate + CoA <=> AMP + Diphosphate + 2-Succinylbenzoyl-CoA (R04030, EC 6.2.1.26). Catalysed by o-succinylbenzoate---CoA ligase: menE (FLGSB24_41290).
Step 6: 2-Succinylbenzoyl-CoA <=> 1,4-Dihydroxy-2-naphthoyl-CoA. 2-Succinylbenzoyl-CoA <=> 1,4-Dihydroxy-2-naphthoyl-CoA + H2O (R07263, EC 4.1.3.36). Catalysed by naphthoate synthase: menB (FLGSB24_32390).
Step 7: 1,4-Dihydroxy-2-naphthoyl-CoA <=> 1,4-Dihydroxy-2-naphthoate. Reaction R07262.
Step 8: 1,4-Dihydroxy-2-naphthoate + all-trans-Polyprenyl diphosphate <=> Demethylmenaquinol. all-trans-Polyprenyl diphosphate + 1,4-Dihydroxy-2-naphthoate <=> Demethylmenaquinol + Diphosphate + CO2 (R10757, EC 2.5.1.74). Catalysed by 1,4-dihydroxy-2-naphthoate polyprenyltransferase: menA (FLGSB24_32380).
Step 9: Demethylmenaquinol <=> Menaquinol. Demethylmenaquinol + S-Adenosyl-L-methionine <=> Menaquinol + S-Adenosyl-L-homocysteine (R09736, EC 2.1.1.163). Catalysed by demethylmenaquinone methyltransferase / 2-methoxy-6-polyprenyl-1,4-benzoquinol methylase: menG (FLGSB24_13190).

Siroheme biosynthesis, glutamyl-tRNA => siroheme (module M00846, partly present)
Step 1: L-Glutamyl-tRNA(Glu) <=> (S)-4-Amino-5-oxopentanoate. Reaction R04109 (hemA_1, hemA_2), as in step 2 of module M00121.
Step 2: (S)-4-Amino-5-oxopentanoate <=> 5-Aminolevulinate. Reaction R02272 (hemL), as in step 3 of module M00121.
Step 3: 5-Aminolevulinate <=> Porphobilinogen. Reaction R00036 (hemB), as in step 4 of module M00121.
Step 4: Porphobilinogen <=> Hydroxymethylbilane. Reaction R00084 (hemC), as in step 5 of module M00121.
Step 5: Hydroxymethylbilane <=> Uroporphyrinogen III. Reaction R03165.
Step 6: Uroporphyrinogen III <=> Precorrin 2. 2 S-Adenosyl-L-methionine + Uroporphyrinogen III <=> 2 S-Adenosyl-L-homocysteine + Precorrin 2 (R03194, EC 2.1.1.107). Catalysed by uroporphyrin-III C-methyltransferase: FLGSB24_13550, FLGSB24_40060.
Step 7: Precorrin 2 <=> Sirohydrochlorin. Precorrin 2 + NAD+ <=> Sirohydrochlorin + NADH + H+ (R03947, EC 1.3.1.76). Catalysed by precorrin-2 dehydrogenase: cysG (FLGSB24_13560).
Step 8: Sirohydrochlorin <=> Siroheme. Reaction R02864.

Shikimate pathway, phosphoenolpyruvate + erythrose-4P => chorismate (module M00022, partly present)
Step 1: Phosphoenolpyruvate + D-Erythrose 4-phosphate <=> 2-Dehydro-3-deoxy-D-arabino-heptonate 7-phosphate. Reaction R01826.
Step 2: 2-Dehydro-3-deoxy-D-arabino-heptonate 7-phosphate <=> 3-Dehydroquinate. 2-Dehydro-3-deoxy-D-arabino-heptonate 7-phosphate <=> 3-Dehydroquinate + Orthophosphate (R03083, EC 4.2.3.4). Catalysed by 3-dehydroquinate synthase: aroB (FLGSB24_32110).
Step 3: 3-Dehydroquinate <=> 3-Dehydroshikimate. 3-Dehydroquinate <=> 3-Dehydroshikimate + H2O (R03084, EC 4.2.1.10). Catalysed by 3-dehydroquinate dehydratase II: aroQ (FLGSB24_01190).
Step 4: 3-Dehydroshikimate <=> Shikimate. Reaction R02413.
Step 5: Shikimate <=> Shikimate 3-phosphate. ATP + Shikimate <=> ADP + Shikimate 3-phosphate (R02412, EC 2.7.1.71). Catalysed by shikimate kinase: aroK (FLGSB24_00470).
Step 6: Shikimate 3-phosphate <=> 5-O-(1-Carboxyvinyl)-3-phosphoshikimate. Phosphoenolpyruvate + Shikimate 3-phosphate <=> Orthophosphate + 5-O-(1-Carboxyvinyl)-3-phosphoshikimate (R03460, EC 2.5.1.19). Catalysed by 3-phosphoshikimate 1-carboxyvinyltransferase: aroA (FLGSB24_04630).
Step 7: 5-O-(1-Carboxyvinyl)-3-phosphoshikimate <=> Chorismate. 5-O-(1-Carboxyvinyl)-3-phosphoshikimate <=> Chorismate + Orthophosphate (R01714, EC 4.2.3.5). Catalysed by chorismate synthase: aroC (FLGSB24_39020).

Pantothenate biosynthesis, valine/L-aspartate => pantothenate (module M00119, partly present)
Step 1: L-Valine <=> 3-Methyl-2-oxobutanoic acid. Reaction R01214 (FLGSB24_01320, FLGSB24_41180), as in step 5 of module M00019.
Step 2: 3-Methyl-2-oxobutanoic acid <=> 2-Dehydropantoate. 5,10-Methylenetetrahydrofolate + 3-Methyl-2-oxobutanoic acid + H2O <=> Tetrahydrofolate + 2-Dehydropantoate (R01226, EC 2.1.2.11). Catalysed by 3-methyl-2-oxobutanoate hydroxymethyltransferase: panB (FLGSB24_40740).
Step 3: 2-Dehydropantoate <=> (R)-Pantoate. Reaction R02472.
Step 4: New starting compound: L-Aspartate <=> beta-Alanine. L-Aspartate <=> beta-Alanine + CO2 (R00489, EC 4.1.1.11). Catalysed by aspartate 1-decarboxylase: panD (FLGSB24_07280).
Step 5: (R)-Pantoate + beta-Alanine <=> Pantothenate. ATP + (R)-Pantoate + beta-Alanine <=> AMP + Diphosphate + Pantothenate (R02473, EC 6.3.2.1). Catalysed by pantoate--beta-alanine ligase: panC (FLGSB24_07270).

Threonine biosynthesis, aspartate => homoserine => threonine (module M00018, partly present)
Step 1: L-Aspartate <=> 4-Phospho-L-aspartate. Reaction R00480 (lysC), as in step 1 of module M00527.
Step 2: 4-Phospho-L-aspartate <=> L-Aspartate 4-semialdehyde. Reaction R02291 (asd), as in step 2 of module M00527.
Step 3: L-Aspartate 4-semialdehyde <=> L-Homoserine. Reaction R01773 or R01775.
Step 4: L-Homoserine <=> O-Phospho-L-homoserine. ATP + L-Homoserine <=> ADP + O-Phospho-L-homoserine (R01771, EC 2.7.1.39). Catalysed by homoserine kinase: thrB (FLGSB24_23930).
Step 5: O-Phospho-L-homoserine <=> L-Threonine. O-Phospho-L-homoserine + H2O <=> L-Threonine + Orthophosphate (R01466, EC 4.2.3.1). Catalysed by threonine synthase: FLGSB24_23920.

C5 isoprenoid biosynthesis, mevalonate pathway (module M00095, partly present)
Step 1: Acetyl-CoA <=> Acetoacetyl-CoA. Reaction R00238.
Step 2: Acetoacetyl-CoA + Acetyl-CoA <=> (S)-3-Hydroxy-3-methylglutaryl-CoA. (S)-3-Hydroxy-3-methylglutaryl-CoA + CoA <=> Acetyl-CoA + H2O + Acetoacetyl-CoA (R01978, EC 2.3.3.10). Catalysed by hydroxymethylglutaryl-CoA synthase: FLGSB24_05940.
Step 3: (S)-3-Hydroxy-3-methylglutaryl-CoA <=> (R)-Mevalonate. Reaction R02082.
Step 4: (R)-Mevalonate <=> (R)-5-Phosphomevalonate. ATP + (R)-Mevalonate <=> ADP + (R)-5-Phosphomevalonate (R02245, EC 2.7.1.36). Catalysed by mevalonate kinase: mvaK (FLGSB24_12410).
Step 5: (R)-5-Phosphomevalonate <=> (R)-5-Diphosphomevalonate. Reaction R03245.
Step 6: (R)-5-Diphosphomevalonate <=> Isopentenyl diphosphate. ATP + (R)-5-Diphosphomevalonate <=> ADP + Orthophosphate + Isopentenyl diphosphate + CO2 (R01121, EC 4.1.1.33). Catalysed by diphosphomevalonate decarboxylase: mvaD (FLGSB24_12440).
Step 7: Isopentenyl diphosphate <=> Dimethylallyl diphosphate (R01123, EC 5.3.3.2). Catalysed by isopentenyl-diphosphate Delta-isomerase: idi (FLGSB24_02560).

Ornithine-ammonia cycle (module M00978, partly present)
Step 1: Ammonia <=> L-Glutamine. ATP + L-Glutamate + Ammonia <=> ADP + Orthophosphate + L-Glutamine (R00253, EC 6.3.1.2). Catalysed by glutamine synthetase: glnII (FLGSB24_21760), glnA (FLGSB24_21770).
Step 2: L-Glutamine <=> Carbamoyl phosphate. 2 ATP + L-Glutamine + HCO3- + H2O <=> 2 ADP + Orthophosphate + L-Glutamate + Carbamoyl phosphate (R00575, EC 6.3.5.5). Catalysed by carbamoyl-phosphate synthase large subunit: carB (FLGSB24_00910); carbamoyl-phosphate synthase small subunit: carA (FLGSB24_03490).
Step 3: Carbamoyl phosphate <=> L-Citrulline. Reaction R01398.
Step 4: L-Citrulline <=> N-(L-Arginino)succinate. Reaction R01954.
Step 5: N-(L-Arginino)succinate <=> L-Arginine. N-(L-Arginino)succinate <=> Fumarate + L-Arginine (R01086, EC 4.3.2.1). Catalysed by argininosuccinate lyase: argH (FLGSB24_26690).
Step 6: L-Arginine <=> CO2 + Ammonia. Reaction R13308.

Lutein biosynthesis, plants, lycopene => lutein (module M01040, partly present)
Step 1: Lycopene <=> delta-Carotene. Reaction R06963.
Step 2: delta-Carotene <=> alpha-Carotene (R06962, EC 5.5.1.19). Catalysed by lycopene beta-cyclase: crtY.
Step 3: alpha-Carotene <=> Zeinoxanthin. alpha-Carotene + 2 Reduced ferredoxin + H+ + Oxygen <=> Zeinoxanthin + 2 Oxidized ferredoxin + H2O (R07530, EC 1.14.15.24). Catalysed by beta-carotene 3-hydroxylase: crtZ.
Step 4: Zeinoxanthin <=> Lutein. Reaction R07531.

Further reactions
* 15-cis-Phytoene <=> all-trans-Phytofluene. 15-cis-Phytoene + Acceptor <=> all-trans-Phytofluene + Reduced acceptor (R09692, EC 1.3.99.28, 1.3.99.29, 1.3.99.31). Catalysed by phytoene desaturase: crtI (FLGSB24_00520).
* all-trans-Phytofluene <=> all-trans-zeta-Carotene. all-trans-Phytofluene + Acceptor <=> all-trans-zeta-Carotene + Reduced acceptor (R04787, EC 1.3.99.28, 1.3.99.29, 1.3.99.31). Catalysed by phytoene desaturase: crtI.
* all-trans-zeta-Carotene <=> all-trans-Neurosporene. all-trans-zeta-Carotene + Reduced acceptor + Oxygen <=> all-trans-Neurosporene + 2 H2O + Acceptor (R04798, EC 1.3.99.26, 1.3.99.28, 1.3.99.31). Catalysed by phytoene desaturase: crtI.
* all-trans-Neurosporene <=> Lycopene. all-trans-Neurosporene + Reduced acceptor + Oxygen <=> Lycopene + Acceptor + 2 H2O (R04800, EC 1.3.99.26, 1.3.99.31). Catalysed by phytoene desaturase: crtI.
* (S)-3-Hydroxy-3-methylglutaryl-CoA <=> (R)-Mevalonate. (R)-Mevalonate + CoA + 2 NAD+ <=> (S)-3-Hydroxy-3-methylglutaryl-CoA + 2 NADH + 2 H+ (R02081, EC 1.1.1.88). Catalysed by hydroxymethylglutaryl-CoA reductase: mvaA (FLGSB24_12750).
* 2-Phosphoglycolate <=> Glycolate. 2-Phosphoglycolate + H2O <=> Glycolate + Orthophosphate (R01334, EC 3.1.3.18). Catalysed by phosphoglycolate phosphatase: gph (FLGSB24_12470).
* Glycine <=> L-Serine. 5,10-Methylenetetrahydrofolate + Glycine + H2O <=> Tetrahydrofolate + L-Serine (R00945, EC 2.1.2.1). Catalysed by glycine hydroxymethyltransferase: glyA (FLGSB24_26830).
* Glycine <=> Ammonia. Glycine + Tetrahydrofolate + NAD+ <=> 5,10-Methylenetetrahydrofolate + Ammonia + CO2 + NADH + H+ (R01221, EC 1.4.1.27). Catalysed by glycine cleavage system P protein (glycine dehydrogenase): gcvP (FLGSB24_04170); dihydrolipoyl dehydrogenase: lpdA1 (FLGSB24_19990), lpdA2 (FLGSB24_40340); glycine cleavage system T protein (aminomethyltransferase): gcvT (FLGSB24_23810); glycine cleavage system H protein: gcvH (FLGSB24_14980).
* 2-Methoxy-6-all-trans-polyprenyl-1,4-benzoquinol <=> 5-Methoxy-2-methyl-3-(all-trans-polyprenyl)benzene-1,4-diol. S-Adenosyl-L-methionine + 2-Methoxy-6-all-trans-polyprenyl-1,4-benzoquinol <=> S-Adenosyl-L-homocysteine + 5-Methoxy-2-methyl-3-(all-trans-polyprenyl)benzene-1,4-diol (R09737, EC 2.1.1.201). Catalysed by demethylmenaquinone methyltransferase / 2-methoxy-6-polyprenyl-1,4-benzoquinol methylase: menG.
* D-Fructose 6-phosphate <=> D-Mannose 6-phosphate. D-Mannose 6-phosphate <=> D-Fructose 6-phosphate (R00772, EC 5.3.1.8). Catalysed by mannose-6-phosphate isomerase: manA (FLGSB24_02530).
* D-Mannose 1-phosphate <=> GDP-mannose. GTP + D-Mannose 1-phosphate <=> Diphosphate + GDP-mannose (R00885, EC 2.7.7.13). Catalysed by mannose-1-phosphate guanylyltransferase: FLGSB24_39570.
* D-Glyceraldehyde 3-phosphate + Pyruvate <=> 1-Deoxy-D-xylulose 5-phosphate. Pyruvate + D-Glyceraldehyde 3-phosphate <=> 1-Deoxy-D-xylulose 5-phosphate + CO2 (R05636, EC 2.2.1.7). Catalysed by 1-deoxy-D-xylulose-5-phosphate synthase: dxs (FLGSB24_13710).
* Indoleglycerol phosphate <=> Indole. Indoleglycerol phosphate <=> Indole + D-Glyceraldehyde 3-phosphate (R02340, EC 4.2.1.20). Catalysed by tryptophan synthase alpha chain: trpA.
* L-Methionine <=> S-Adenosyl-L-methionine. Orthophosphate + Diphosphate + S-Adenosyl-L-methionine <=> ATP + L-Methionine + H2O (R00177, EC 2.5.1.6). Catalysed by S-adenosylmethionine synthetase: metK (FLGSB24_13370).
* D-Glucose 1-phosphate <=> ADP-glucose. ATP + D-Glucose 1-phosphate <=> Diphosphate + ADP-glucose (R00948, EC 2.7.7.27). Catalysed by glucose-1-phosphate adenylyltransferase: glgC (FLGSB24_33020).
* Amylose <=> Starch (R02110, EC 2.4.1.18). Catalysed by 1,4-alpha-glucan branching enzyme: glgB (FLGSB24_33010).
* Canthaxanthin <=> Phoenicoxanthin. Canthaxanthin + 2 Reduced ferredoxin + H+ + Oxygen <=> Phoenicoxanthin + 2 Oxidized ferredoxin + H2O (R07568, EC 1.14.15.24). Catalysed by beta-carotene 3-hydroxylase: crtZ.
* Phoenicoxanthin <=> Astaxanthin. Phoenicoxanthin + 2 Reduced ferredoxin + H+ + Oxygen <=> Astaxanthin + 2 Oxidized ferredoxin + H2O (R07572, EC 1.14.15.24). Catalysed by beta-carotene 3-hydroxylase: crtZ.
